Pathway: Nitrogen cycle - Tatumella ptyseos
KEGG pathway tpty01310
Organism: Tatumella ptyseos (Prokaryotes > Bacteria > Enterobacteria > Tatumella)
The steps and any description are KEGG's general ones. This genome's genes are matched to them by orthology.
Class: Pathway map

## Dissimilatory nitrate reduction, nitrate => ammonia (module M00530, complete in this genome)
1. Nitrate => Nitrite. Nitrite + Acceptor + H2O <=> Nitrate + Reduced acceptor (R00798, EC 1.7.99.-). Catalysed by nitrate reductase / nitrite oxidoreductase, alpha subunit: narZ (NCTC11468_00698); nitrate reductase / nitrite oxidoreductase, beta subunit: narY (NCTC11468_00696); nitrate reductase gamma subunit: narI_2 (NCTC11468_00694). Alternatively: Nitrate + Hydroquinone <=> Nitrite + Quinone + H2O (R09497, EC 1.7.5.1). Catalysed by nitrate reductase / nitrite oxidoreductase, alpha subunit: narZ; nitrate reductase / nitrite oxidoreductase, beta subunit: narY; nitrate reductase gamma subunit: narI_2.
2. Nitrite => Ammonia. Ammonia + 3 NAD+ + 2 H2O <=> Nitrite + 3 NADH + 3 H+ (R00787, EC 1.7.1.15, 1.7.1.4). Catalysed by nitrite reductase [NAD(P)H]: nirD_2 (NCTC11468_03820); nitrite reductase (NADH) large subunit: norW (NCTC11468_00702); nitrite reductase (NADH) small subunit: nirD_1 (NCTC11468_00701).

## Modules complete in this genome
- Dissimilatory nitrate reduction, nitrate => ammonia (M00530)
